Keratan sulfate biosynthesis in Homo sapiens
Subsystem of blankName (saracardoso/Metabolic_Models), a genome-scale metabolic model of Homo sapiens. It holds 59 reactions and 22 genes.

1. MAR07335, EC 2.4.99.6
   CMP-N-acetylneuraminate + l2fn2m2masn => CMP + H+ + keratan sulfate I biosynthesis, precursor 1  (Golgi apparatus)
   Genes: ST3GAL4 or ST3GAL3

2. MAR07336
   keratan sulfate I biosynthesis, precursor 1 + UDP-N-acetylglucosamine => H+ + keratan sulfate I biosynthesis, precursor 2 + UDP  (Golgi apparatus)
   Genes: B3GNT7 or B3GNT2 or B4GAT1 or QTGAL or B3GNT4 or B3GNT8 or B3GNT3

3. MAR07337
   keratan sulfate I biosynthesis, precursor 2 + UDP-galactose => H+ + keratan sulfate I biosynthesis, precursor 3 + UDP  (Golgi apparatus)
   Genes: B4GALT1 or B4GALT2 or B4GALT5 or B4GALT3

4. MAR07338
   keratan sulfate I biosynthesis, precursor 3 + UDP-N-acetylglucosamine => H+ + keratan sulfate I biosynthesis, precursor 4 + UDP  (Golgi apparatus)
   Genes: B3GNT7 or B3GNT2 or B4GAT1 or QTGAL or B3GNT4 or B3GNT8 or B3GNT3

5. MAR07339, EC 2.8.2.-
   keratan sulfate I biosynthesis, precursor 4 + PAPS => H+ + keratan sulfate I biosynthesis, precursor 5 + PAP  (Golgi apparatus)
   Genes: CHST5 or CHST4 or CHST2 or CHST6

6. MAR07340
   keratan sulfate I biosynthesis, precursor 5 + UDP-galactose => H+ + keratan sulfate I biosynthesis, precursor 6 + UDP  (Golgi apparatus)
   Genes: B4GALT1 or B4GALT2 or B4GALT5 or B4GALT3

7. MAR07341
   keratan sulfate I biosynthesis, precursor 6 + UDP-N-acetylglucosamine => H+ + keratan sulfate I biosynthesis, precursor 7 + UDP  (Golgi apparatus)
   Genes: B3GNT7 or B3GNT2 or B4GAT1 or QTGAL or B3GNT4 or B3GNT8 or B3GNT3

8. MAR07342, EC 2.8.2.-
   keratan sulfate I biosynthesis, precursor 7 + PAPS => H+ + keratan sulfate I biosynthesis, precursor 8 + PAP  (Golgi apparatus)
   Genes: CHST5 or CHST4 or CHST2 or CHST6

9. MAR07343
   keratan sulfate I biosynthesis, precursor 8 + UDP-galactose => H+ + keratan sulfate I biosynthesis, precursor 9 + UDP  (Golgi apparatus)
   Genes: B4GALT1 or B4GALT2 or B4GALT5 or B4GALT3

10. MAR07344
   keratan sulfate I biosynthesis, precursor 9 + UDP-N-acetylglucosamine => H+ + keratan sulfate I biosynthesis, precursor 10 + UDP  (Golgi apparatus)
   Genes: B3GNT7 or B3GNT2 or B4GAT1 or QTGAL or B3GNT4 or B3GNT8 or B3GNT3

11. MAR07345, EC 2.8.2.-
   keratan sulfate I biosynthesis, precursor 10 + PAPS => H+ + keratan sulfate I biosynthesis, precursor 11 + PAP  (Golgi apparatus)
   Genes: CHST5 or CHST4 or CHST2 or CHST6

12. MAR07346
   keratan sulfate I biosynthesis, precursor 11 + UDP-galactose => H+ + keratan sulfate I biosynthesis, precursor 12 + UDP  (Golgi apparatus)
   Genes: B4GALT1 or B4GALT2 or B4GALT5 or B4GALT3

13. MAR07347
   keratan sulfate I biosynthesis, precursor 12 + UDP-N-acetylglucosamine => H+ + keratan sulfate I biosynthesis, precursor 13 + UDP  (Golgi apparatus)
   Genes: B3GNT7 or B3GNT2 or B4GAT1 or QTGAL or B3GNT4 or B3GNT8 or B3GNT3

14. MAR07348, EC 2.8.2.-
   keratan sulfate I biosynthesis, precursor 13 + PAPS => H+ + keratan sulfate I biosynthesis, precursor 14 + PAP  (Golgi apparatus)
   Genes: CHST5 or CHST4 or CHST2 or CHST6

15. MAR07349
   keratan sulfate I biosynthesis, precursor 14 + UDP-galactose => H+ + keratan sulfate I biosynthesis, precursor 15 + UDP  (Golgi apparatus)
   Genes: B4GALT1 or B4GALT2 or B4GALT5 or B4GALT3

16. MAR07350
   keratan sulfate I biosynthesis, precursor 15 + UDP-N-acetylglucosamine => H+ + keratan sulfate I biosynthesis, precursor 16 + UDP  (Golgi apparatus)
   Genes: B3GNT7 or B3GNT2 or B4GAT1 or QTGAL or B3GNT4 or B3GNT8 or B3GNT3

17. MAR07351, EC 2.8.2.-
   keratan sulfate I biosynthesis, precursor 16 + PAPS => H+ + keratan sulfate I biosynthesis, precursor 17 + PAP  (Golgi apparatus)
   Genes: CHST5 or CHST4 or CHST2 or CHST6

18. MAR07352
   keratan sulfate I biosynthesis, precursor 17 + UDP-galactose => H+ + keratan sulfate I biosynthesis, precursor 18 + UDP  (Golgi apparatus)
   Genes: B4GALT1 or B4GALT2 or B4GALT5 or B4GALT3

19. MAR07353
   keratan sulfate I biosynthesis, precursor 18 + UDP-N-acetylglucosamine => H+ + keratan sulfate I biosynthesis, precursor 19 + UDP  (Golgi apparatus)
   Genes: B3GNT7 or B3GNT2 or B4GAT1 or QTGAL or B3GNT4 or B3GNT8 or B3GNT3

20. MAR07354, EC 2.8.2.-
   keratan sulfate I biosynthesis, precursor 19 + PAPS => H+ + keratan sulfate I biosynthesis, precursor 20 + PAP  (Golgi apparatus)
   Genes: CHST5 or CHST4 or CHST2 or CHST6

21. MAR07355
   keratan sulfate I biosynthesis, precursor 20 + UDP-galactose => H+ + keratan sulfate I biosynthesis, precursor 21 + UDP  (Golgi apparatus)
   Genes: B4GALT1 or B4GALT2 or B4GALT5 or B4GALT3

22. MAR07356
   keratan sulfate I biosynthesis, precursor 21 + UDP-N-acetylglucosamine => H+ + keratan sulfate I biosynthesis, precursor 22 + UDP  (Golgi apparatus)
   Genes: B3GNT7 or B3GNT2 or B4GAT1 or QTGAL or B3GNT4 or B3GNT8 or B3GNT3

23. MAR07357, EC 2.8.2.-
   keratan sulfate I biosynthesis, precursor 22 + PAPS => H+ + keratan sulfate I biosynthesis, precursor 23 + PAP  (Golgi apparatus)
   Genes: CHST5 or CHST4 or CHST2 or CHST6

24. MAR07358
   keratan sulfate I biosynthesis, precursor 23 + UDP-galactose => H+ + keratan sulfate I biosynthesis, precursor 24 + UDP  (Golgi apparatus)
   Genes: B4GALT1 or B4GALT2 or B4GALT5 or B4GALT3

25. MAR07359
   keratan sulfate I biosynthesis, precursor 24 + UDP-N-acetylglucosamine => H+ + keratan sulfate I biosynthesis, precursor 25 + UDP  (Golgi apparatus)
   Genes: B3GNT7 or B3GNT2 or B4GAT1 or QTGAL or B3GNT4 or B3GNT8 or B3GNT3

26. MAR07360, EC 2.8.2.-
   keratan sulfate I biosynthesis, precursor 25 + PAPS => H+ + keratan sulfate I biosynthesis, precursor 26 + PAP  (Golgi apparatus)
   Genes: CHST5 or CHST4 or CHST2 or CHST6

27. MAR07361
   keratan sulfate I biosynthesis, precursor 26 + UDP-galactose => H+ + keratan sulfate I biosynthesis, precursor 27 + UDP  (Golgi apparatus)
   Genes: B4GALT1 or B4GALT2 or B4GALT5 or B4GALT3

28. MAR07362
   keratan sulfate I biosynthesis, precursor 27 + UDP-N-acetylglucosamine => H+ + keratan sulfate I biosynthesis, precursor 28 + UDP  (Golgi apparatus)
   Genes: B3GNT7 or B3GNT2 or B4GAT1 or QTGAL or B3GNT4 or B3GNT8 or B3GNT3

29. MAR07363, EC 2.8.2.-
   keratan sulfate I biosynthesis, precursor 28 + PAPS => H+ + keratan sulfate I biosynthesis, precursor 29 + PAP  (Golgi apparatus)
   Genes: CHST5 or CHST4 or CHST2 or CHST6

30. MAR07364
   keratan sulfate I biosynthesis, precursor 29 + UDP-galactose => H+ + keratan sulfate I biosynthesis, precursor 30 + UDP  (Golgi apparatus)
   Genes: B4GALT1 or B4GALT2 or B4GALT5 or B4GALT3

31. MAR07365
   keratan sulfate I biosynthesis, precursor 30 + UDP-N-acetylglucosamine => H+ + keratan sulfate I biosynthesis, precursor 31 + UDP  (Golgi apparatus)
   Genes: B3GNT7 or B3GNT2 or B4GAT1 or QTGAL or B3GNT4 or B3GNT8 or B3GNT3

32. MAR07366, EC 2.8.2.-
   keratan sulfate I biosynthesis, precursor 31 + PAPS => H+ + keratan sulfate I biosynthesis, precursor 32 + PAP  (Golgi apparatus)
   Genes: CHST5 or CHST4 or CHST2 or CHST6

33. MAR07367
   keratan sulfate I biosynthesis, precursor 32 + UDP-galactose => H+ + keratan sulfate I biosynthesis, precursor 33 + UDP  (Golgi apparatus)
   Genes: B4GALT1 or B4GALT2 or B4GALT5 or B4GALT3

34. MAR07368
   keratan sulfate I biosynthesis, precursor 33 + UDP-N-acetylglucosamine => H+ + keratan sulfate I biosynthesis, precursor 34 + UDP  (Golgi apparatus)
   Genes: B3GNT7 or B3GNT2 or B4GAT1 or QTGAL or B3GNT4 or B3GNT8 or B3GNT3

35. MAR07369, EC 2.8.2.-
   keratan sulfate I biosynthesis, precursor 34 + PAPS => H+ + keratan sulfate I biosynthesis, precursor 35 + PAP  (Golgi apparatus)
   Genes: CHST5 or CHST4 or CHST2 or CHST6

36. MAR07370
   keratan sulfate I biosynthesis, precursor 35 + UDP-galactose => H+ + keratan sulfate I biosynthesis, precursor 36 + UDP  (Golgi apparatus)
   Genes: B4GALT1 or B4GALT2 or B4GALT5 or B4GALT3

37. MAR07371, EC 2.8.2.17, 2.8.2.21
   keratan sulfate I biosynthesis, precursor 36 + PAPS => H+ + keratan sulfate I + PAP  (Golgi apparatus)
   Genes: CHST3 or CHST7 or CHST1

38. MAR07442, EC 2.4.99.4
   CMP-N-acetylneuraminate + core 2 => CMP + H+ + keratan sulfate II biosynthesis, precursor 1  (Golgi apparatus)
   Genes: ST3GAL1 or ST3GAL4 or ST3GAL2

39. MAR07443
   keratan sulfate II biosynthesis, precursor 1 + UDP-galactose => H+ + keratan sulfate II biosynthesis, precursor 2 + UDP  (Golgi apparatus)
   Genes: B4GALT1 or B4GALT2 or B4GALT5 or B4GALT3

40. MAR07444
   keratan sulfate II biosynthesis, precursor 2 + UDP-N-acetylglucosamine => H+ + keratan sulfate II biosynthesis, precursor 3 + UDP  (Golgi apparatus)
   Genes: B3GNT7 or B3GNT2 or B4GAT1 or QTGAL or B3GNT4 or B3GNT8 or B3GNT3

41. MAR07445
   keratan sulfate II biosynthesis, precursor 3 + UDP-galactose => H+ + keratan sulfate II biosynthesis, precursor 4 + UDP  (Golgi apparatus)
   Genes: B4GALT1 or B4GALT2 or B4GALT5 or B4GALT3

42. MAR07446
   keratan sulfate II biosynthesis, precursor 4 + UDP-N-acetylglucosamine => H+ + keratan sulfate II biosynthesis, precursor 5 + UDP  (Golgi apparatus)
   Genes: B3GNT7 or B3GNT2 or B4GAT1 or QTGAL or B3GNT4 or B3GNT8 or B3GNT3

43. MAR07447, EC 2.8.2.-
   keratan sulfate II biosynthesis, precursor 5 + PAPS => H+ + keratan sulfate II biosynthesis, precursor 6 + PAP  (Golgi apparatus)
   Genes: CHST5 or CHST4 or CHST2 or CHST6

44. MAR07448
   keratan sulfate II biosynthesis, precursor 6 + UDP-galactose => H+ + keratan sulfate II biosynthesis, precursor 7 + UDP  (Golgi apparatus)
   Genes: B4GALT1 or B4GALT2 or B4GALT5 or B4GALT3

45. MAR07449
   keratan sulfate II biosynthesis, precursor 7 + UDP-N-acetylglucosamine => H+ + keratan sulfate II biosynthesis, precursor 8 + UDP  (Golgi apparatus)
   Genes: B3GNT7 or B3GNT2 or B4GAT1 or QTGAL or B3GNT4 or B3GNT8 or B3GNT3

46. MAR07450, EC 2.8.2.-
   keratan sulfate II biosynthesis, precursor 8 + PAPS => H+ + keratan sulfate II biosynthesis, precursor 9 + PAP  (Golgi apparatus)
   Genes: CHST5 or CHST4 or CHST2 or CHST6

47. MAR07451
   keratan sulfate II biosynthesis, precursor 9 + UDP-galactose => H+ + keratan sulfate II biosynthesis, precursor 10 + UDP  (Golgi apparatus)
   Genes: B4GALT1 or B4GALT2 or B4GALT5 or B4GALT3

48. MAR07452, EC 2.8.2.17, 2.8.2.21
   keratan sulfate II biosynthesis, precursor 10 + PAPS => H+ + keratan sulfate II (core 2-linked) + PAP  (Golgi apparatus)
   Genes: CHST3 or CHST7 or CHST1

49. MAR07471
   core 4 + 2 UDP-galactose => 2 H+ + keratan sulfate II (core 4-linked), biosynthesis, precursor 1 + 2 UDP  (Golgi apparatus)
   Genes: B4GALT1 or B4GALT2 or B4GALT5 or B4GALT3

50. MAR07472, EC 2.4.99.4
   CMP-N-acetylneuraminate + keratan sulfate II (core 4-linked), biosynthesis, precursor 1 => CMP + H+ + keratan sulfate II (core 4-linked), biosynthesis, precursor 2  (Golgi apparatus)
   Genes: ST3GAL1 or ST3GAL4 or ST3GAL2

51. MAR07473
   keratan sulfate II (core 4-linked), biosynthesis, precursor 2 + UDP-N-acetylglucosamine => H+ + keratan sulfate II (core 4-linked), biosynthesis, precursor 3 + UDP  (Golgi apparatus)
   Genes: B3GNT7 or B3GNT2 or B4GAT1 or QTGAL or B3GNT4 or B3GNT8 or B3GNT3

52. MAR07474
   keratan sulfate II (core 4-linked), biosynthesis, precursor 3 + UDP-galactose => H+ + keratan sulfate II (core 4-linked), biosynthesis, precursor 4 + UDP  (Golgi apparatus)
   Genes: B4GALT1 or B4GALT2 or B4GALT5 or B4GALT3

53. MAR07475
   keratan sulfate II (core 4-linked), biosynthesis, precursor 4 + UDP-N-acetylglucosamine => H+ + keratan sulfate II (core 4-linked), biosynthesis, precursor 5 + UDP  (Golgi apparatus)
   Genes: B3GNT7 or B3GNT2 or B4GAT1 or QTGAL or B3GNT4 or B3GNT8 or B3GNT3

54. MAR07476, EC 2.8.2.-
   keratan sulfate II (core 4-linked), biosynthesis, precursor 5 + PAPS => H+ + keratan sulfate II (core 4-linked), biosynthesis, precursor 6 + PAP  (Golgi apparatus)
   Genes: CHST5 or CHST4 or CHST2 or CHST6

55. MAR07477
   keratan sulfate II (core 4-linked), biosynthesis, precursor 6 + UDP-galactose => H+ + keratan sulfate II (core 4-linked), biosynthesis, precursor 7 + UDP  (Golgi apparatus)
   Genes: B4GALT1 or B4GALT2 or B4GALT5 or B4GALT3

56. MAR07478
   keratan sulfate II (core 4-linked), biosynthesis, precursor 7 + UDP-N-acetylglucosamine => H+ + keratan sulfate II (core 4-linked), biosynthesis, precursor 8 + UDP  (Golgi apparatus)
   Genes: B3GNT7 or B3GNT2 or B4GAT1 or QTGAL or B3GNT4 or B3GNT8 or B3GNT3

57. MAR07479, EC 2.8.2.-
   keratan sulfate II (core 4-linked), biosynthesis, precursor 8 + PAPS => H+ + keratan sulfate II (core 4-linked), biosynthesis, precursor 9 + PAP  (Golgi apparatus)
   Genes: CHST5 or CHST4 or CHST2 or CHST6

58. MAR07480
   keratan sulfate II (core 4-linked), biosynthesis, precursor 9 + UDP-galactose => H+ + keratan sulfate II (core 4-linked), biosynthesis, precursor 10 + UDP  (Golgi apparatus)
   Genes: B4GALT1 or B4GALT2 or B4GALT5 or B4GALT3

59. MAR07481, EC 2.8.2.17, 2.8.2.21
   keratan sulfate II (core 4-linked), biosynthesis, precursor 10 + PAPS => H+ + keratan sulfate II (core 4-linked) + PAP  (Golgi apparatus)
   Genes: CHST3 or CHST7 or CHST1

Genes: ST3GAL4, ST3GAL3, B3GNT7, B3GNT2, B4GAT1, QTGAL, B3GNT4, B3GNT8, B3GNT3, B4GALT1, B4GALT2, B4GALT5, B4GALT3, CHST5, CHST4, CHST2, CHST6, CHST3, CHST7, CHST1, ST3GAL1, ST3GAL2